Cardiolipin Biosynthesis CL(14:1(9Z)/18:0/18:0/20:1(11Z)) (PW011273)

Organism: Saccharomyces cerevisiae S288C
Source: YMDB

Proteins
Probable 1-acyl-sn-glycerol-3-phosphate acyltransferase (SLC1, YDL052C, P33333); Glycerol-3-phosphate O-acyltransferase 1 (GPT1, YBL011W, P32784); Glycerol-3-phosphate O-acyltransferase 2 (GPT2, YKR067W, P36148); Lysophospholipid acyltransferase (ALE1, YOR175C, Q08548); CDP-diacylglycerol--glycerol-3-phosphate 3-phosphatidyltransferase (PGS1, YCL004W, P25578); Phosphatidate cytidylyltransferase (CDS1, YBR029C, P38221); Cardiolipin synthase (CRD1, YDL142C, Q07560); Lipase 5 (TGL5, YOR081C, Q12043); Lipase 4 (TGL4, YKR089C, P36165); Phosphatidylglycerophosphatase GEP4, mitochondrial (GEP4, YHR100C, P38812); Taz1p (N1NWI7); Cld1p (N1P9W4); Mitochondrial distribution and morphology protein 35 (MDM35, YKL053C-A, O60200); Mitochondrial distribution and morphology protein 10 (MDM10, YAL010C, P18409); Maintenance of mitochondrial morphology protein 1 (MMM1, YLL006W, P41800); Mitochondrial distribution and morphology protein 34 (MDM34, YGL219C, P53083); Phosphatidate cytidylyltransferase, mitochondrial (TAM41, YGR046W, P53230); Protein UPS1, mitochondrial (UPS1, YLR193C, Q05776); Lysophosphatidic acid:oleoyl-CoA acyltransferase 1 (LOA1, YPR139C, Q06508); Mitochondrial distribution and morphology protein 12 (MDM12, YOL009C, Q92328)

Metabolites
Coenzyme A; Glycerol 3-phosphate; Pyrophosphate; LPA(16:0/0:0); Cytidine triphosphate; Palmityl-CoA; Dihydroxyacetone phosphate; Cytidine monophosphate; NADPH; NADP; hexadec-2-enoyl-CoA; palmitoyl-CoA; hydron; water; phosphate; PA(16:0/16:1(9Z)); CL(14:1(9Z)/18:0/18:0/20:1(11Z)); 1-MLCL(0:0/16:0/16:0/16:0); 2-MLCL(16:0/16:0/16:0/0:0); CDP-DG(14:1(9Z)/18:0); CDP-DG(18:0/20:1(11Z)); PA(14:1(9Z)/18:0); PGP(14:1(9Z)/18:0); PG(14:1(9Z)/18:0); Glycerone phosphate

Reactions of these enzymes among the pathway's metabolites
1. PA(14:1(9Z)/18:0) + Hydrogen Ion + Cytidine triphosphate => Pyrophosphate + CDP-DG(14:1(9Z)/18:0); enzyme: Phosphatidate cytidylyltransferase (CDS1), Phosphatidate cytidylyltransferase, mitochondrial (TAM41)
2. CDP-DG(14:1(9Z)/18:0) + Glycerol 3-phosphate => PGP(14:1(9Z)/18:0) + Hydrogen Ion + Cytidine monophosphate; enzyme: CDP-diacylglycerol--glycerol-3-phosphate 3-phosphatidyltransferase (PGS1)
3. PGP(14:1(9Z)/18:0) + Water => Phosphate + PG(14:1(9Z)/18:0); enzyme: Phosphatidylglycerophosphatase GEP4, mitochondrial (GEP4)
4. PG(14:1(9Z)/18:0) + CDP-DG(18:0/20:1(11Z)) => Cytidine monophosphate + Hydrogen Ion + CL(14:1(9Z)/18:0/18:0/20:1(11Z)); enzyme: Cardiolipin synthase (CRD1)
5. CL(14:1(9Z)/18:0/18:0/20:1(11Z)) => 1-MLCL(0:0/16:0/16:0/16:0); enzyme: Cld1p (N1P9W4)
6. 2-MLCL(16:0/16:0/16:0/0:0) => CL(14:1(9Z)/18:0/18:0/20:1(11Z)); enzyme: Taz1p (N1NWI7)